One subsystem of BOFsensitivity_Pt (jdtibochab/sensitivityAnalysis), a genome-scale metabolic model of Phaeodactylum tricornutum CCAP 1055/1: 10 reactions and 8 genes.

reaction | equation | compartment | EC | gene rule | PMID
Pimeloyl-[acyl-carrier protein] synthase | 3 O2 + 2 Flavin adenine dinucleotide reduced + Myristoyl-ACP (n-C14:0ACP) => H+ + 3 H2O + 2 Flavin adenine dinucleotide oxidized + Pimeloyl-[acyl-carrier protein] + Heptanal | mitochondrion | - | - | -
8-amino-7-oxononanoate synthase | H+ + L-Alanine + Pimeloyl-[acyl-carrier protein] => CO2 + Acyl carrier protein + 8-Amino-7-oxononanoate | mitochondrion | - | PHATRDRAFT_36165 | -
Adenosylmethionine-8-amino-7-oxononanoate transaminase | S-Adenosyl-L-methionine + 8-Amino-7-oxononanoate => S-Adenosyl-4-methylthio-2-oxobutanoate + 7,8-Diaminononanoate | mitochondrion | - | PHATRDRAFT_19762 | -
Amob use | Nicotinamide adenine dinucleotide - reduced + S-Adenosyl-4-methylthio-2-oxobutanoate => Nicotinamide adenine dinucleotide + 5-Methylthioadenosine + 2-Oxobutanoate | mitochondrion | - | - | -
Dethiobiotin synthase | ATP + CO2 + 7,8-Diaminononanoate => 3 H+ + Phosphate + ADP + Dethiobiotin | mitochondrion | 6.3.3.3 | PHATRDRAFT_19762 | -
Biotin synthase | S-Adenosyl-L-methionine + L-Cysteine + Dethiobiotin => H+ + L-Alanine + L-Methionine + 5'-Deoxyadenosine + Biotin | mitochondrion | - | (PHATRDRAFT_21296 and IscS [PHATRDRAFT_34119] and PHATRDRAFT_16693) or (PHATRDRAFT_21296 and IscS [PHATRDRAFT_34119] and PHATRDRAFT_7780) | -
Biotin-[acetyl-CoA-carboxylase] ligase, mitochondrial | H+ + ATP + Biotin => Diphosphate + Biotinyl 5 AMP | mitochondrion | 6.2.1.11, 6.3.4.10, 6.3.4.11 | PHATRDRAFT_46706 | -
Holocarboxylase synthestase (biotin protein ligase) | Biotinyl 5 AMP + Apo-carboxylase => H+ + AMP + Holo-[carboxylase] | mitochondrion | - | PHATRDRAFT_46706 | -
Biotin-acetyl-CoA carboxy ligase | ATP + Biotin + Apo-carboxylase <=> Diphosphate + AMP + Holo-[carboxylase] | chloroplast | 6.2.1.11, 6.3.4.10, 6.3.4.11 | PHATRDRAFT_46706 or ACC1 [Phatr3_EG01955] | -
5'-deoxyadenosine nuclosidase | H2O + 5'-Deoxyadenosine => Adenine + 5'-deoxyribose | cytosol | - | - | -

Genes: PHATRDRAFT_46706, PHATRDRAFT_36165, PHATRDRAFT_19762, PHATRDRAFT_21296, IscS, PHATRDRAFT_16693, PHATRDRAFT_7780, ACC1

Subsystem: Cofactor biosynthesis: Biotin biosynthesis